# Methane metabolism - Chlorobium phaeobacteroides DSM 266
KEGG pathway cph00680
Organism: Chlorobium phaeobacteroides DSM 266 (Prokaryotes > Bacteria > Chlorobiota > Chlorobium)
Projected from a reference pathway through KEGG orthologs, so not all of it need apply to this organism.
Class: Metabolism > Energy metabolism

Methane is metabolized principally by methanotrophs and methanogens in the global carbon cycle. Methanotrophs consume methane as the only source of carbon, while methanogens produce methane as a metabolic byproduct. Methylotrophs, which are microorganisms that can obtain energy for growth by oxidizing one-carbon compounds, such as methanol and methane, are situated between methanotrophs and methanogens. Methanogens can obtain energy for growth by converting a limited number of substrates to methane under anaerobic conditions. Three types of methanogenic pathways are known: CO2 to methane, methanol to methane, and acetate to methane. Methanogens use 2-mercaptoethanesulfonate (CoM; coenzyme M) as the terminal methyl carrier in methanogenesis and have four enzymes for CoM biosynthesis. Coenzyme B-Coenzyme M heterodisulfide reductase (Hdr), requiring for the final reaction steps of methanogenic pathway, is divided into two types: cytoplasmic HdrABC in most methanogens and membrane-bound HdrED in Methanosarcina species. In methanotrophs and methyltrophs methane is oxidized to form formaldehyde, which is at the diverging point for further oxidation to CO2 for energy source and assimilation for biosynthesis. There are three pathways that convert formaldehyde to C2 or C3 compounds: serine pathway, ribulose monophosphate pathway, and xylulose monophosphate pathway. The first two pathways are found in prokaryotes and the third is found in yeast. As a special case of methylotrophs, various amines can be used as carbon sources in trimethylamine metabolism.

## Serine biosynthesis, glycerate-3P => serine (module M00020, partly present)
1) 3-Phospho-D-glycerate => 3-Phosphonooxypyruvate. 3-Phospho-D-glycerate + NAD+ <=> 3-Phosphonooxypyruvate + NADH + H+ (R01513, EC 1.1.1.95). Catalysed by D-3-phosphoglycerate dehydrogenase / 2-oxoglutarate reductase: Cpha266_1089.
2) 3-Phosphonooxypyruvate => O-Phospho-L-serine. Reaction R04173. No gene is listed for this step.
3) O-Phospho-L-serine => L-Serine. O-Phospho-L-serine + H2O <=> L-Serine + Orthophosphate (R00582, EC 3.1.3.3). Catalysed by phosphoserine phosphatase: Cpha266_0250.

## Formaldehyde assimilation, xylulose monophosphate pathway (module M00344, partly present)
1) Formaldehyde => Glycerone. Reaction R01440. No gene is listed for this step.
2) Glycerone => Glycerone phosphate. Reaction R01011. No gene is listed for this step.
3) Glycerone phosphate <=> D-Fructose 1,6-bisphosphate. D-Fructose 1,6-bisphosphate <=> Glycerone phosphate + D-Glyceraldehyde 3-phosphate (R01068, EC 4.1.2.13). Catalysed by fructose-bisphosphate aldolase, class II: Cpha266_1329.
4) D-Fructose 1,6-bisphosphate => D-Fructose 6-phosphate. D-Fructose 1,6-bisphosphate + H2O <=> D-Fructose 6-phosphate + Orthophosphate (R00762, EC 3.1.3.11). Catalysed by fructose-1,6-bisphosphatase I: Cpha266_0686.

## Further reactions
  Glycine => L-Serine. 5,10-Methylenetetrahydrofolate + Glycine + H2O <=> Tetrahydrofolate + L-Serine (R00945, EC 2.1.2.1). Catalysed by glycine hydroxymethyltransferase: Cpha266_0601.
  2-Phospho-D-glycerate <=> Phosphoenolpyruvate. 2-Phospho-D-glycerate <=> Phosphoenolpyruvate + H2O (R00658, EC 4.2.1.11). Catalysed by enolase 1/2/3: Cpha266_0223.
  Phosphoenolpyruvate => Oxaloacetate. Orthophosphate + Oxaloacetate <=> H2O + Phosphoenolpyruvate + CO2 (R00345, EC 4.1.1.31). Catalysed by phosphoenolpyruvate carboxylase: Cpha266_0559.
  Oxaloacetate => (S)-Malate. (S)-Malate + NAD+ <=> Oxaloacetate + NADH + H+ (R00342, EC 1.1.1.37). Catalysed by malate dehydrogenase: Cpha266_1900.
  Coenzyme M 7-mercaptoheptanoylthreonine-phosphate heterodisulfide => Coenzyme B + Coenzyme M. Coenzyme B + Coenzyme M + 2 Oxidized ferredoxin <=> Coenzyme M 7-mercaptoheptanoylthreonine-phosphate heterodisulfide + 2 Reduced ferredoxin + 2 H+ (R11931, EC 1.8.7.3). Catalysed by heterodisulfide reductase subunit A2: Cpha266_1260; heterodisulfide reductase subunit B2: Cpha266_1261.
  Coenzyme M 7-mercaptoheptanoylthreonine-phosphate heterodisulfide => Coenzyme B + Coenzyme M. Coenzyme B + Coenzyme M + 2 Coenzyme F420 + 2 Reduced ferredoxin + 2 H+ <=> Coenzyme M 7-mercaptoheptanoylthreonine-phosphate heterodisulfide + 2 Reduced coenzyme F420 + 2 Oxidized ferredoxin (R11928, EC 1.8.98.4). Catalysed by heterodisulfide reductase subunit A2: Cpha266_1260; heterodisulfide reductase subunit B2: Cpha266_1261.
  Coenzyme M 7-mercaptoheptanoylthreonine-phosphate heterodisulfide => Coenzyme B + Coenzyme M. Coenzyme B + Coenzyme M + 2 Reduced ferredoxin + 2 H+ <=> Coenzyme M 7-mercaptoheptanoylthreonine-phosphate heterodisulfide + 2 Oxidized ferredoxin + 2 Hydrogen (R11943, EC 1.8.98.5). Catalysed by heterodisulfide reductase subunit A2: Cpha266_1260; heterodisulfide reductase subunit B2: Cpha266_1261; F420-non-reducing hydrogenase iron-sulfur subunit: Cpha266_1259.
  Coenzyme M 7-mercaptoheptanoylthreonine-phosphate heterodisulfide => Coenzyme B + Coenzyme M. Coenzyme B + Coenzyme M + 2 Reduced ferredoxin + 2 CO2 + 2 H+ <=> Coenzyme M 7-mercaptoheptanoylthreonine-phosphate heterodisulfide + 2 Oxidized ferredoxin + 2 Formate (R11944, EC 1.8.98.6). Catalysed by heterodisulfide reductase subunit A2: Cpha266_1260; heterodisulfide reductase subunit B2: Cpha266_1261; F420-non-reducing hydrogenase iron-sulfur subunit: Cpha266_1259.
  (2R)-3-Sulfolactate => 3-Sulfopyruvate. (2R)-3-Sulfolactate + NAD+ <=> 3-Sulfopyruvate + NADH + H+ (R07136, EC 1.1.1.37). Catalysed by malate dehydrogenase: Cpha266_1900.
  D-Fructose 6-phosphate => D-Fructose 1,6-bisphosphate. ATP + D-Fructose 6-phosphate <=> ADP + D-Fructose 1,6-bisphosphate (R00756, EC 2.7.1.11). Catalysed by 6-phosphofructokinase 1: Cpha266_0589, Cpha266_2597.
  CO2 <=> CO. CO + H2O + 2 Oxidized ferredoxin <=> CO2 + 2 Reduced ferredoxin + 2 H+ (R07157, EC 1.2.7.4). Catalysed by anaerobic carbon-monoxide dehydrogenase catalytic subunit: Cpha266_0149.
  L-Serine => 5,10-Methylenetetrahydromethanopterin. L-Serine + 5,6,7,8-Tetrahydromethanopterin <=> 5,10-Methylenetetrahydromethanopterin + Glycine + H2O (R09099, EC 2.1.2.1). Catalysed by glycine hydroxymethyltransferase: Cpha266_0601.
  2-Phospho-D-glycerate <=> 3-Phospho-D-glycerate (R01518, EC 5.4.2.11). Catalysed by 2,3-bisphosphoglycerate-dependent phosphoglycerate mutase: Cpha266_0627.

## Other genes on the map
  Cpha266_0550: acetyl-coenzyme
